Escherichia coli str. K-12 substr. MG1655 (HanhanXioyoge/ECOMAP): Reactions with no subsystem (part 2 of 10)
Organism: Escherichia coli str. K-12 substr. MG1655
1246 reactions and 275 genes.

- Guanine [periplasm] + 8.67328e-05 prot_pool pseudometabolite for unmeasured proteins [autoPACMEN] -> Guanine [extracellular space]. Guanine transport via diffusion (extracellular to periplasm), encoded by tsx. MetaNetX MNXR100465.
- Guanine [extracellular space] + 8.67328e-05 prot_pool pseudometabolite for unmeasured proteins [autoPACMEN] -> Guanine [periplasm]. Guanine transport via diffusion (extracellular to periplasm), encoded by tsx. MetaNetX MNXR100465.
- Guanine [periplasm] + 0.000118035 prot_pool pseudometabolite for unmeasured proteins [autoPACMEN] -> Guanine [cytosol]. Guanine transport via diffusion (periplasm), encoded by ghxQ or ghxP. MetaNetX MNXR100465.
- Alpha-D-Ribose 1-phosphate [cytosol] + Xanthine [cytosol] + 9.24952e-05 prot_pool pseudometabolite for unmeasured proteins [autoPACMEN] -> Phosphate [cytosol] + Xanthosine [cytosol]. Purine-nucleoside phosphorylase (Xanthosine) (EC 2.4.2.-, 2.4.2.1), encoded by xapA. Rhea 27638, 27639; KEGG R02297; MetaNetX MNXR103349.
- Phosphate [cytosol] + Xanthosine [cytosol] + 0.00146358 prot_pool pseudometabolite for unmeasured proteins [autoPACMEN] -> Alpha-D-Ribose 1-phosphate [cytosol] + Xanthine [cytosol]. Purine-nucleoside phosphorylase (Xanthosine) (EC 2.4.2.-, 2.4.2.1), encoded by xapA. Rhea 27638, 27639; KEGG R02297; MetaNetX MNXR103349.
- Adenine [cytosol] + Alpha-D-Ribose 1-phosphate [cytosol] + 8.04516e-05 prot_pool pseudometabolite for unmeasured proteins [autoPACMEN] -> Adenosine [cytosol] + Phosphate [cytosol]. Purine-nucleoside phosphorylase (Adenosine) (EC 2.4.2.1), encoded by deoD. Rhea 27642, 27643; KEGG R01561; MetaNetX MNXR103343.
- Adenosine [cytosol] + Phosphate [cytosol] + 0.0015105 prot_pool pseudometabolite for unmeasured proteins [autoPACMEN] -> Adenine [cytosol] + Alpha-D-Ribose 1-phosphate [cytosol]. Purine-nucleoside phosphorylase (Adenosine) (EC 2.4.2.1), encoded by deoD. Rhea 27642, 27643; KEGG R01561; MetaNetX MNXR103343.
- Adenine [cytosol] + H+ [cytosol] + 0.000121016 prot_pool pseudometabolite for unmeasured proteins [autoPACMEN] -> Adenine [periplasm] + H+ [periplasm]. Adenine transport via proton symport (reversible) (periplasm), encoded by adeP or xanP or adeQ. Rhea 28719, 28720; MetaNetX MNXR95446.
- Adenine [periplasm] + H+ [periplasm] + 0.000121016 prot_pool pseudometabolite for unmeasured proteins [autoPACMEN] -> Adenine [cytosol] + H+ [cytosol]. Adenine transport via proton symport (reversible) (periplasm), encoded by adeP or xanP or adeQ. Rhea 28719, 28720; MetaNetX MNXR95446.
- Adenine [periplasm] + 2.44696e-05 prot_pool pseudometabolite for unmeasured proteins [autoPACMEN] -> Adenine [extracellular space]. Adenine transport via diffusion (extracellular to periplasm), encoded by ompN or phoE or ompF or ompC. MetaNetX MNXR95445.
- Adenine [extracellular space] + 2.44696e-05 prot_pool pseudometabolite for unmeasured proteins [autoPACMEN] -> Adenine [periplasm]. Adenine transport via diffusion (extracellular to periplasm), encoded by ompN or phoE or ompF or ompC. MetaNetX MNXR95445.
- Adenosine [cytosol] + H+ [cytosol] + 0.000119141 prot_pool pseudometabolite for unmeasured proteins [autoPACMEN] -> Adenosine [periplasm] + H+ [periplasm]. ADNt2pp_copy2_TG_reverse, encoded by xapB. Rhea 29987, 29988; MetaNetX MNXR95461.
- Adenosine [periplasm] + H+ [periplasm] + 0.000119141 prot_pool pseudometabolite for unmeasured proteins [autoPACMEN] -> Adenosine [cytosol] + H+ [cytosol]. ADNt2pp_copy2_TG_forward, encoded by xapB. Rhea 29987, 29988; MetaNetX MNXR95461.
- Adenosine [periplasm] + 8.67328e-05 prot_pool pseudometabolite for unmeasured proteins [autoPACMEN] -> Adenosine [extracellular space]. Adenosine transport via diffusion (extracellular to periplasm), encoded by tsx. MetaNetX MNXR95460.
- Adenosine [extracellular space] + 8.67328e-05 prot_pool pseudometabolite for unmeasured proteins [autoPACMEN] -> Adenosine [periplasm]. Adenosine transport via diffusion (extracellular to periplasm), encoded by tsx. MetaNetX MNXR95460.
- H+ [cytosol] + Xanthosine [cytosol] + 0.000119141 prot_pool pseudometabolite for unmeasured proteins [autoPACMEN] -> H+ [periplasm] + Xanthosine [periplasm]. Xanthosine transport via proton symport (periplasm), encoded by xapB. Rhea 28939, 28940; MetaNetX MNXR105246.
- H+ [periplasm] + Xanthosine [periplasm] + 0.000119141 prot_pool pseudometabolite for unmeasured proteins [autoPACMEN] -> H+ [cytosol] + Xanthosine [cytosol]. Xanthosine transport via proton symport (periplasm), encoded by xapB. Rhea 28939, 28940; MetaNetX MNXR105246.
- Xanthosine [periplasm] + 2.44696e-05 prot_pool pseudometabolite for unmeasured proteins [autoPACMEN] -> Xanthosine [extracellular space]. Xanthosine transport via diffusion (extracellular to periplasm), encoded by ompN or phoE or ompF or ompC. MetaNetX MNXR105247.
- Xanthosine [extracellular space] + 2.44696e-05 prot_pool pseudometabolite for unmeasured proteins [autoPACMEN] -> Xanthosine [periplasm]. Xanthosine transport via diffusion (extracellular to periplasm), encoded by ompN or phoE or ompF or ompC. MetaNetX MNXR105247.
- H+ [cytosol] + NADH [cytosol] + Uracil [cytosol] + 0.101358 prot_pool pseudometabolite for unmeasured proteins [autoPACMEN] -> 5,6-dihydrouracil [cytosol] + NAD+ [cytosol]. Dihydrouracil dehydrogenase (NAD) (EC 1.3.1.1), encoded by preA and preT. Rhea 20189, 20190; KEGG R00977; MetaNetX MNXR97816.
- 5,6-dihydrouracil [cytosol] + NAD+ [cytosol] + 0.101358 prot_pool pseudometabolite for unmeasured proteins [autoPACMEN] -> H+ [cytosol] + NADH [cytosol] + Uracil [cytosol]. Dihydrouracil dehydrogenase (NAD) (EC 1.3.1.1), encoded by preA and preT. Rhea 20189, 20190; KEGG R00977; MetaNetX MNXR97816.
- H+ [cytosol] + Thymidine [cytosol] + 0.000119141 prot_pool pseudometabolite for unmeasured proteins [autoPACMEN] -> H+ [periplasm] + Thymidine [periplasm]. THMDt2pp_copy2_TG_reverse, encoded by xapB. Rhea 29955, 29956; MetaNetX MNXR104818.
- H+ [periplasm] + Thymidine [periplasm] + 0.000119141 prot_pool pseudometabolite for unmeasured proteins [autoPACMEN] -> H+ [cytosol] + Thymidine [cytosol]. THMDt2pp_copy2_TG_forward, encoded by xapB. Rhea 29955, 29956; MetaNetX MNXR104818.
- Thymidine [periplasm] + 2.44696e-05 prot_pool pseudometabolite for unmeasured proteins [autoPACMEN] -> Thymidine [extracellular space]. Thymidine transport via diffusion (extracellular to periplasm), encoded by ompN or phoE or ompF or ompC. MetaNetX MNXR104821.
- Thymidine [extracellular space] + 2.44696e-05 prot_pool pseudometabolite for unmeasured proteins [autoPACMEN] -> Thymidine [periplasm]. Thymidine transport via diffusion (extracellular to periplasm), encoded by ompN or phoE or ompF or ompC. MetaNetX MNXR104821.
- Hypoxanthine [cytosol] + 0.000118035 prot_pool pseudometabolite for unmeasured proteins [autoPACMEN] -> Hypoxanthine [periplasm]. Hypoxanthine transport (periplasm), encoded by ghxP or ghxQ. MetaNetX MNXR100749.
- Hypoxanthine [periplasm] + 2.44696e-05 prot_pool pseudometabolite for unmeasured proteins [autoPACMEN] -> Hypoxanthine [extracellular space]. Hypoxanthine transport via diffusion (extracellular to periplasm), encoded by ompF or ompC or phoE or ompN. MetaNetX MNXR100749.
- Hypoxanthine [extracellular space] + 2.44696e-05 prot_pool pseudometabolite for unmeasured proteins [autoPACMEN] -> Hypoxanthine [periplasm]. Hypoxanthine transport via diffusion (extracellular to periplasm), encoded by ompF or ompC or phoE or ompN. MetaNetX MNXR100749.
- Hypoxanthine [periplasm] + 0.000118035 prot_pool pseudometabolite for unmeasured proteins [autoPACMEN] -> Hypoxanthine [cytosol]. Hypoxanthine transport (periplasm), encoded by ghxP or ghxQ. MetaNetX MNXR100749.
- H+ [cytosol] + Uridine [cytosol] + 0.000119141 prot_pool pseudometabolite for unmeasured proteins [autoPACMEN] -> H+ [periplasm] + Uridine [periplasm]. URIt2pp_copy2_TG_reverse, encoded by xapB. Rhea 29951, 29952; MetaNetX MNXR105166.
- H+ [periplasm] + Uridine [periplasm] + 0.000119141 prot_pool pseudometabolite for unmeasured proteins [autoPACMEN] -> H+ [cytosol] + Uridine [cytosol]. URIt2pp_copy2_TG_forward, encoded by xapB. Rhea 29951, 29952; MetaNetX MNXR105166.
- Uridine [periplasm] + 8.67328e-05 prot_pool pseudometabolite for unmeasured proteins [autoPACMEN] -> Uridine [extracellular space]. Uridine transport via diffusion (extracellular to periplasm), encoded by tsx. MetaNetX MNXR105165.
- Uridine [extracellular space] + 8.67328e-05 prot_pool pseudometabolite for unmeasured proteins [autoPACMEN] -> Uridine [periplasm]. Uridine transport via diffusion (extracellular to periplasm), encoded by tsx. MetaNetX MNXR105165.
- D-Xylulose 5-phosphate [cytosol] + 0.000394708 prot_pool pseudometabolite for unmeasured proteins [autoPACMEN] -> L-Ribulose 5-phosphate [cytosol]. L-ribulose-phosphate 4-epimerase (EC 5.1.3.4), encoded by ulaF or araD or sgbE. Rhea 22368, 22369; KEGG R05850; MetaNetX MNXR103434.
- L-Ribulose 5-phosphate [cytosol] + 0.000394708 prot_pool pseudometabolite for unmeasured proteins [autoPACMEN] -> D-Xylulose 5-phosphate [cytosol]. L-ribulose-phosphate 4-epimerase (EC 5.1.3.4), encoded by ulaF or araD or sgbE. Rhea 22368, 22369; KEGG R05850; MetaNetX MNXR103434.
- Glyceraldehyde 3-phosphate [cytosol] + Pyruvate [cytosol] + 0.000439393 prot_pool pseudometabolite for unmeasured proteins [autoPACMEN] -> 2-Dehydro-3-deoxy-D-galactonate 6-phosphate [cytosol]. 2-dehydro-3-deoxy-6-phosphogalactonate aldolase (EC 4.1.2.21, 4.1.2.55), encoded by dgoA. Rhea 24464, 24465; KEGG R01064; MetaNetX MNXR97220.
- 2-Dehydro-3-deoxy-D-galactonate 6-phosphate [cytosol] + 0.000439393 prot_pool pseudometabolite for unmeasured proteins [autoPACMEN] -> Glyceraldehyde 3-phosphate [cytosol] + Pyruvate [cytosol]. 2-dehydro-3-deoxy-6-phosphogalactonate aldolase (EC 4.1.2.21, 4.1.2.55), encoded by dgoA. Rhea 24464, 24465; KEGG R01064; MetaNetX MNXR97220.
- Glyceraldehyde 3-phosphate [cytosol] + NAD+ [cytosol] + Phosphate [cytosol] + 0.000338873 prot_pool pseudometabolite for unmeasured proteins [autoPACMEN] -> 3-Phospho-D-glyceroyl phosphate [cytosol] + H+ [cytosol] + NADH [cytosol]. Glyceraldehyde-3-phosphate dehydrogenase (EC 1.2.1.12, 1.2.1.59), encoded by gapA. Rhea 10300, 10301; KEGG R01061; MetaNetX MNXR100040.
- 3-Phospho-D-glyceroyl phosphate [cytosol] + ADP [cytosol] + 1.31071e-05 prot_pool pseudometabolite for unmeasured proteins [autoPACMEN] -> 3-Phospho-D-glycerate [cytosol] + ATP [cytosol]. Phosphoglycerate kinase (EC 2.7.2.3), encoded by pgk. Rhea 14801, 14802; KEGG R01512; MetaNetX MNXR102538.
- 3-Phospho-D-glycerate [cytosol] + ATP [cytosol] + 4.18493e-05 prot_pool pseudometabolite for unmeasured proteins [autoPACMEN] -> 3-Phospho-D-glyceroyl phosphate [cytosol] + ADP [cytosol]. Phosphoglycerate kinase (EC 2.7.2.3), encoded by pgk. Rhea 14801, 14802; KEGG R01512; MetaNetX MNXR102538.
- 3-Phospho-D-glyceroyl phosphate [cytosol] + H+ [cytosol] + NADH [cytosol] + 0.000338873 prot_pool pseudometabolite for unmeasured proteins [autoPACMEN] -> Glyceraldehyde 3-phosphate [cytosol] + NAD+ [cytosol] + Phosphate [cytosol]. Glyceraldehyde-3-phosphate dehydrogenase (EC 1.2.1.12, 1.2.1.59), encoded by gapA. Rhea 10300, 10301; KEGG R01061; MetaNetX MNXR100040.
- Glyceraldehyde 3-phosphate [cytosol] + 1.24385e-06 prot_pool pseudometabolite for unmeasured proteins [autoPACMEN] -> Dihydroxyacetone phosphate [cytosol]. Triose-phosphate isomerase (EC 5.3.1.1), encoded by tpiA. Rhea 18585, 18586; KEGG R01015; MetaNetX MNXR104918.
- 3-Phospho-D-glycerate [cytosol] + 5.36013e-05 prot_pool pseudometabolite for unmeasured proteins [autoPACMEN] -> D-Glycerate 2-phosphate [cytosol]. Phosphoglycerate mutase (EC 5.4.2.1, 5.4.2.11, 5.4.2.12), encoded by gpmA or gpmM. Rhea 15901, 15902; KEGG R01518; MetaNetX MNXR102547.
- D-Glycerate 2-phosphate [cytosol] + 0.000395927 prot_pool pseudometabolite for unmeasured proteins [autoPACMEN] -> H2O [cytosol] + Phosphoenolpyruvate [cytosol]. Enolase (EC 4.2.1.11), encoded by eno. Rhea 10164, 10165; KEGG R00658; MetaNetX MNXR97932.
- Phosphoenolpyruvate [cytosol] + Shikimate 5-phosphate [cytosol] + 0.000691686 prot_pool pseudometabolite for unmeasured proteins [autoPACMEN] -> 5-O-(1-Carboxyvinyl)-3-phosphoshikimate [cytosol] + Phosphate [cytosol]. 3-phosphoshikimate 1-carboxyvinyltransferase (EC 2.5.1.19), encoded by aroA. Rhea 21256, 21257; KEGG R03460; MetaNetX MNXR103226.
- 5-O-(1-Carboxyvinyl)-3-phosphoshikimate [cytosol] + Phosphate [cytosol] + 0.000426714 prot_pool pseudometabolite for unmeasured proteins [autoPACMEN] -> Phosphoenolpyruvate [cytosol] + Shikimate 5-phosphate [cytosol]. 3-phosphoshikimate 1-carboxyvinyltransferase (EC 2.5.1.19), encoded by aroA. Rhea 21256, 21257; KEGG R03460; MetaNetX MNXR103226.
- H2O [cytosol] + Phosphoenolpyruvate [cytosol] + 0.000395927 prot_pool pseudometabolite for unmeasured proteins [autoPACMEN] -> D-Glycerate 2-phosphate [cytosol]. Enolase (EC 4.2.1.11), encoded by eno. Rhea 10164, 10165; KEGG R00658; MetaNetX MNXR97932.
- D-Glycerate 2-phosphate [cytosol] + 5.03938e-05 prot_pool pseudometabolite for unmeasured proteins [autoPACMEN] -> 3-Phospho-D-glycerate [cytosol]. Phosphoglycerate mutase (EC 5.4.2.1, 5.4.2.11, 5.4.2.12), encoded by gpmA or gpmM. Rhea 15901, 15902; KEGG R01518; MetaNetX MNXR102547.
- L-Glutamate [cytosol] + Pyruvate [cytosol] + 0.000513892 prot_pool pseudometabolite for unmeasured proteins [autoPACMEN] -> 2-Oxoglutarate [cytosol] + L-Alanine [cytosol]. L-alanine transaminase (EC 2.6.1.2), encoded by alaA or alaC. Rhea 19453, 19454; KEGG R00258; MetaNetX MNXR95698.
- 2-Oxoglutarate [cytosol] + CO2 [cytosol] + NADPH [cytosol] + 0.000324539 prot_pool pseudometabolite for unmeasured proteins [autoPACMEN] -> Isocitrate [cytosol] + NADP+ [cytosol]. Isocitrate dehydrogenase (NADP) (EC 1.1.1.42), encoded by icd. Rhea 19629, 19630; KEGG R00267; MetaNetX MNXR100781.
- Isocitrate [cytosol] + NADP+ [cytosol] + 0.00019303 prot_pool pseudometabolite for unmeasured proteins [autoPACMEN] -> 2-Oxoglutarate [cytosol] + CO2 [cytosol] + NADPH [cytosol]. Isocitrate dehydrogenase (NADP) (EC 1.1.1.42), encoded by icd. Rhea 19629, 19630; KEGG R00267; MetaNetX MNXR100781.
- 2-Oxoglutarate [cytosol] + L-Alanine [cytosol] + 0.000563926 prot_pool pseudometabolite for unmeasured proteins [autoPACMEN] -> L-Glutamate [cytosol] + Pyruvate [cytosol]. L-alanine transaminase (EC 2.6.1.2), encoded by alaA or alaC. Rhea 19453, 19454; KEGG R00258; MetaNetX MNXR95698.
- L-Glutamate [cytosol] + Oxaloacetate [cytosol] + 8.90374e-05 prot_pool pseudometabolite for unmeasured proteins [autoPACMEN] -> 2-Oxoglutarate [cytosol] + L-Aspartate [cytosol]. Aspartate transaminase (EC 2.6.1.1), encoded by aspC or tyrB. Rhea 21824, 21825; KEGG R00355; MetaNetX MNXR96079.
- 2-Oxoglutarate [cytosol] + L-Aspartate [cytosol] + 0.000157261 prot_pool pseudometabolite for unmeasured proteins [autoPACMEN] -> L-Glutamate [cytosol] + Oxaloacetate [cytosol]. Aspartate transaminase (EC 2.6.1.1), encoded by aspC or tyrB. Rhea 21824, 21825; KEGG R00355; MetaNetX MNXR96079.
- (S)-3-Methyl-2-oxopentanoate [cytosol] + L-Glutamate [cytosol] + 0.00311427 prot_pool pseudometabolite for unmeasured proteins [autoPACMEN] -> 2-Oxoglutarate [cytosol] + L-Isoleucine [cytosol]. Isoleucine transaminase (EC 2.6.1.42), encoded by ilvE. Rhea 24801, 24802; KEGG R02199; MetaNetX MNXR96228.
- 2-Oxoglutarate [cytosol] + L-Isoleucine [cytosol] + 0.000255007 prot_pool pseudometabolite for unmeasured proteins [autoPACMEN] -> (S)-3-Methyl-2-oxopentanoate [cytosol] + L-Glutamate [cytosol]. Isoleucine transaminase (EC 2.6.1.42), encoded by ilvE. Rhea 24801, 24802; KEGG R02199; MetaNetX MNXR96228.
- 3-Methyl-2-oxobutanoate [cytosol] + L-Glutamate [cytosol] + 0.00311427 prot_pool pseudometabolite for unmeasured proteins [autoPACMEN] -> 2-Oxoglutarate [cytosol] + L-Valine [cytosol]. Valine transaminase (EC 2.6.1.42, 2.6.1.6), encoded by ilvE. Rhea 24813, 24814; KEGG R01214; MetaNetX MNXR96230.
- 2-Oxoglutarate [cytosol] + L-Valine [cytosol] + 0.000296058 prot_pool pseudometabolite for unmeasured proteins [autoPACMEN] -> 3-Methyl-2-oxobutanoate [cytosol] + L-Glutamate [cytosol]. Valine transaminase (EC 2.6.1.42, 2.6.1.6), encoded by ilvE. Rhea 24813, 24814; KEGG R01214; MetaNetX MNXR96230.
- 3-Methyl-2-oxobutanoate [cytosol] + L-Alanine [cytosol] + 0.000120617 prot_pool pseudometabolite for unmeasured proteins [autoPACMEN] -> Pyruvate [cytosol] + L-Valine [cytosol]. Valine-pyruvate aminotransferase (EC 2.6.1.66), encoded by avtA. Rhea 22912, 22913; KEGG R01215; MetaNetX MNXR105217.
- Indole [cytosol] + Ammonium [cytosol] + Pyruvate [cytosol] + 0.0046403 prot_pool pseudometabolite for unmeasured proteins [autoPACMEN] -> H2O [cytosol] + L-Tryptophan [cytosol]. Tryptophanase (L-tryptophan) (EC 4.1.99.1), encoded by tnaA. Rhea 19553, 19554; KEGG R00673; MetaNetX MNXR104941.
- H2O [cytosol] + L-Tryptophan [cytosol] + 0.0111342 prot_pool pseudometabolite for unmeasured proteins [autoPACMEN] -> Indole [cytosol] + Ammonium [cytosol] + Pyruvate [cytosol]. Tryptophanase (L-tryptophan) (EC 4.1.99.1), encoded by tnaA. Rhea 19553, 19554; KEGG R00673; MetaNetX MNXR104941.
- Pyruvate [cytosol] + Succinate [cytosol] + 0.000495487 prot_pool pseudometabolite for unmeasured proteins [autoPACMEN] -> Methylisocitrate [cytosol]. Methylisocitrate lyase (EC 4.1.3.30), encoded by prpB. Rhea 16809, 16810; KEGG R00409; MetaNetX MNXR101415.
- Methylisocitrate [cytosol] + 0.000495487 prot_pool pseudometabolite for unmeasured proteins [autoPACMEN] -> Pyruvate [cytosol] + Succinate [cytosol]. Methylisocitrate lyase (EC 4.1.3.30), encoded by prpB. Rhea 16809, 16810; KEGG R00409; MetaNetX MNXR101415.
- H+ [cytosol] + NADH [cytosol] + Pyruvate [cytosol] + 9.69636e-05 prot_pool pseudometabolite for unmeasured proteins [autoPACMEN] -> D-Lactate [cytosol] + NAD+ [cytosol]. D-lactate dehydrogenase (EC 1.1.1.28), encoded by ldhA. Rhea 16369, 16370; KEGG R00704; MetaNetX MNXR101037.
- D-Lactate [cytosol] + NAD+ [cytosol] + 8.64794e-05 prot_pool pseudometabolite for unmeasured proteins [autoPACMEN] -> H+ [cytosol] + NADH [cytosol] + Pyruvate [cytosol]. D-lactate dehydrogenase (EC 1.1.1.28), encoded by ldhA. Rhea 16369, 16370; KEGG R00704; MetaNetX MNXR101037.
- CoA [cytosol] + 2 Flavodoxin semi oxidized [cytosol] + Pyruvate [cytosol] + 0.000383517 prot_pool pseudometabolite for unmeasured proteins [autoPACMEN] -> Acetyl-CoA [cytosol] + CO2 [cytosol] + 2 Flavodoxin reduced [cytosol] + H+ [cytosol]. Pyruvate synthase, encoded by (ydbK and fldA) or (ydbK and fldB). MetaNetX MNXR103064.
- Acetyl-CoA [cytosol] + H+ [cytosol] + NADH [cytosol] + 0.00105307 prot_pool pseudometabolite for unmeasured proteins [autoPACMEN] -> Acetaldehyde [cytosol] + CoA [cytosol] + NAD+ [cytosol]. Acetaldehyde dehydrogenase (acetylating) (EC 1.2.1.10), encoded by mhpF or adhE. Rhea 23288, 23289; KEGG R00228; MetaNetX MNXR95210.
- Acetaldehyde [cytosol] + CoA [cytosol] + NAD+ [cytosol] + 0.000842201 prot_pool pseudometabolite for unmeasured proteins [autoPACMEN] -> Acetyl-CoA [cytosol] + H+ [cytosol] + NADH [cytosol]. Acetaldehyde dehydrogenase (acetylating) (EC 1.2.1.10), encoded by mhpF or adhE. Rhea 23288, 23289; KEGG R00228; MetaNetX MNXR95210.
- Acetyl-CoA [cytosol] + Phosphate [cytosol] + 1.34238e-05 prot_pool pseudometabolite for unmeasured proteins [autoPACMEN] -> Acetyl phosphate [cytosol] + CoA [cytosol]. Phosphotransacetylase (EC 2.3.1.8), encoded by pta or eutD. Rhea 19521, 19522; KEGG R00230; MetaNetX MNXR103319.
- Acetyl phosphate [cytosol] + CoA [cytosol] + 1.16054e-05 prot_pool pseudometabolite for unmeasured proteins [autoPACMEN] -> Acetyl-CoA [cytosol] + Phosphate [cytosol]. Phosphotransacetylase (EC 2.3.1.8), encoded by pta or eutD. Rhea 19521, 19522; KEGG R00230; MetaNetX MNXR103319.
- Acetyl-CoA [cytosol] + Glycine [cytosol] + 0.133546 prot_pool pseudometabolite for unmeasured proteins [autoPACMEN] -> L-2-Amino-3-oxobutanoate [cytosol] + CoA [cytosol]. Glycine C-acetyltransferase (EC 2.3.1.29, 2.3.1.37), encoded by kbl. Rhea 20736, 20737; KEGG R00371; MetaNetX MNXR100313.
- L-2-Amino-3-oxobutanoate [cytosol] + CoA [cytosol] + 0.133546 prot_pool pseudometabolite for unmeasured proteins [autoPACMEN] -> Acetyl-CoA [cytosol] + Glycine [cytosol]. Glycine C-acetyltransferase (EC 2.3.1.29, 2.3.1.37), encoded by kbl. Rhea 20736, 20737; KEGG R00371; MetaNetX MNXR100313.
- Acetyl-CoA [cytosol] + L-Serine [cytosol] + 2.77652e-05 prot_pool pseudometabolite for unmeasured proteins [autoPACMEN] -> O-Acetyl-L-serine [cytosol] + CoA [cytosol]. Serine O-acetyltransferase (EC 2.3.1.30), encoded by cysE. Rhea 24560, 24561; KEGG R00586; MetaNetX MNXR104275.
- O-Acetyl-L-serine [cytosol] + CoA [cytosol] + 4.10625e-05 prot_pool pseudometabolite for unmeasured proteins [autoPACMEN] -> Acetyl-CoA [cytosol] + L-Serine [cytosol]. Serine O-acetyltransferase (EC 2.3.1.30), encoded by cysE. Rhea 24560, 24561; KEGG R00586; MetaNetX MNXR104275.
- Acyl carrier protein [cytosol] + Acetyl-CoA [cytosol] + 0.0106884 prot_pool pseudometabolite for unmeasured proteins [autoPACMEN] -> Acetyl-ACP [cytosol] + CoA [cytosol]. Acetyl-CoA ACP transacylase (EC 2.3.1.-, 2.3.1.179, 2.3.1.180, 2.3.1.38, 2.3.1.41, 2.3.1.85, 2.3.1.86), encoded by acpP and fabH. KEGG R01624; MetaNetX MNXR95376.
- Acetyl-ACP [cytosol] + CoA [cytosol] + 0.0669315 prot_pool pseudometabolite for unmeasured proteins [autoPACMEN] -> Acyl carrier protein [cytosol] + Acetyl-CoA [cytosol]. Acetyl-CoA ACP transacylase (EC 2.3.1.-, 2.3.1.179, 2.3.1.180, 2.3.1.38, 2.3.1.41, 2.3.1.85, 2.3.1.86), encoded by acpP and fabH. KEGG R01624; MetaNetX MNXR95376.
- Acyl carrier protein [cytosol] + Malonyl CoA [cytosol] + 6.14632e-05 prot_pool pseudometabolite for unmeasured proteins [autoPACMEN] -> CoA [cytosol] + Malonyl-[acyl-carrier protein] [cytosol]. Malonyl-CoA-ACP transacylase (EC 2.3.1.-, 2.3.1.0, 2.3.1.39, 2.3.1.85, 2.3.1.86), encoded by acpP and fabD. KEGG R01626; MetaNetX MNXR101421.
- CoA [cytosol] + Malonyl-[acyl-carrier protein] [cytosol] + 6.14632e-05 prot_pool pseudometabolite for unmeasured proteins [autoPACMEN] -> Acyl carrier protein [cytosol] + Malonyl CoA [cytosol]. Malonyl-CoA-ACP transacylase (EC 2.3.1.-, 2.3.1.0, 2.3.1.39, 2.3.1.85, 2.3.1.86), encoded by acpP and fabD. KEGG R01626; MetaNetX MNXR101421.
- Acyl carrier protein [cytosol] + UDP-3-O-(3-hydroxytetradecanoyl)-N-acetylglucosamine [cytosol] + 0.0028145 prot_pool pseudometabolite for unmeasured proteins [autoPACMEN] -> (R)-3-Hydroxytetradecanoyl-[acyl-carrier protein] [cytosol] + UDP-N-acetyl-D-glucosamine [cytosol]. UDP-N-acetylglucosamine acyltransferase (EC 2.3.1.129), encoded by acpP and lpxA. KEGG R04567; MetaNetX MNXR105028.
- (R)-3-Hydroxytetradecanoyl-[acyl-carrier protein] [cytosol] + UDP-N-acetyl-D-glucosamine [cytosol] + 0.0028145 prot_pool pseudometabolite for unmeasured proteins [autoPACMEN] -> Acyl carrier protein [cytosol] + UDP-3-O-(3-hydroxytetradecanoyl)-N-acetylglucosamine [cytosol]. UDP-N-acetylglucosamine acyltransferase (EC 2.3.1.129), encoded by acpP and lpxA. KEGG R04567; MetaNetX MNXR105028.
- (R)-3-Hydroxytetradecanoyl-[acyl-carrier protein] [cytosol] + NADP+ [cytosol] + 0.000332197 prot_pool pseudometabolite for unmeasured proteins [autoPACMEN] -> 3-Oxotetradecanoyl-[acyl-carrier protein] [cytosol] + H+ [cytosol] + NADPH [cytosol]. 3-oxoacyl-[acyl-carrier-protein] reductase (n-C14:0) (EC 1.1.1.100, 2.3.1.-, 2.3.1.85, 2.3.1.86), encoded by fabG. KEGG R04566; MetaNetX MNXR94944.
- 3-Oxotetradecanoyl-[acyl-carrier protein] [cytosol] + H+ [cytosol] + NADPH [cytosol] + 0.000222339 prot_pool pseudometabolite for unmeasured proteins [autoPACMEN] -> (R)-3-Hydroxytetradecanoyl-[acyl-carrier protein] [cytosol] + NADP+ [cytosol]. 3-oxoacyl-[acyl-carrier-protein] reductase (n-C14:0) (EC 1.1.1.100, 2.3.1.-, 2.3.1.85, 2.3.1.86), encoded by fabG. KEGG R04566; MetaNetX MNXR94944.
- UDP-N-acetyl-D-glucosamine [cytosol] + 0.00774489 prot_pool pseudometabolite for unmeasured proteins [autoPACMEN] -> UDP-N-acetyl-D-mannosamine [cytosol]. UDP-N-acetylglucosamine 2-epimerase (EC 5.1.3.14), encoded by wecB. Rhea 17213, 17214; KEGG R00420; MetaNetX MNXR105024.
- UDP-N-acetyl-D-mannosamine [cytosol] + 0.00774489 prot_pool pseudometabolite for unmeasured proteins [autoPACMEN] -> UDP-N-acetyl-D-glucosamine [cytosol]. UDP-N-acetylglucosamine 2-epimerase (EC 5.1.3.14), encoded by wecB. Rhea 17213, 17214; KEGG R00420; MetaNetX MNXR105024.
- UDP-N-acetyl-D-glucosamine [cytosol] + 0.000172612 prot_pool pseudometabolite for unmeasured proteins [autoPACMEN] -> Poly-?-1,6-N-acetyl-D-glucosamine [cytosol] + UDP [cytosol]. Poly-?-1,6-N-acetyl-D-glucosamine synthase, encoded by pgaD and pgaC.
- Poly-?-1,6-N-acetyl-D-glucosamine [cytosol] + UDP [cytosol] + 0.000172612 prot_pool pseudometabolite for unmeasured proteins [autoPACMEN] -> UDP-N-acetyl-D-glucosamine [cytosol]. Poly-?-1,6-N-acetyl-D-glucosamine synthase, encoded by pgaD and pgaC.
- Acetyl-CoA [cytosol] + Tetradecanoyl-CoA (n-C14:0CoA) [cytosol] + 3.87431e-08 prot_pool pseudometabolite for unmeasured proteins [autoPACMEN] -> 3-Oxohexadecanoyl-CoA [cytosol] + CoA [cytosol]. Acetyl-CoA C-acyltransferase (tetradecanoyl-CoA) (r) (EC 2.3.1.155, 2.3.1.16, 2.3.1.9), encoded by fadI or fadA. Rhea 18161, 18162; KEGG R03991; MetaNetX MNXR95203. Closed in the default model.
- 3-Oxohexadecanoyl-CoA [cytosol] + H+ [cytosol] + NADH [cytosol] + 1.55214e-05 prot_pool pseudometabolite for unmeasured proteins [autoPACMEN] -> (S)-3-Hydroxyhexadecanoyl-CoA [cytosol] + NAD+ [cytosol]. 3-hydroxyacyl-CoA dehydrogenase (3-oxohexadecanoyl-CoA) (EC 1.1.1.211, 1.1.1.35), encoded by fadJ or fadB. Rhea 31159, 31160; KEGG R04737; MetaNetX MNXR100548.
- (S)-3-Hydroxyhexadecanoyl-CoA [cytosol] + NAD+ [cytosol] + 1.55214e-05 prot_pool pseudometabolite for unmeasured proteins [autoPACMEN] -> 3-Oxohexadecanoyl-CoA [cytosol] + H+ [cytosol] + NADH [cytosol]. 3-hydroxyacyl-CoA dehydrogenase (3-oxohexadecanoyl-CoA) (EC 1.1.1.211, 1.1.1.35), encoded by fadJ or fadB. Rhea 31159, 31160; KEGG R04737; MetaNetX MNXR100548.
- 3-Oxohexadecanoyl-CoA [cytosol] + CoA [cytosol] + 3.87431e-08 prot_pool pseudometabolite for unmeasured proteins [autoPACMEN] -> Acetyl-CoA [cytosol] + Tetradecanoyl-CoA (n-C14:0CoA) [cytosol]. Acetyl-CoA C-acyltransferase (tetradecanoyl-CoA) (r) (EC 2.3.1.155, 2.3.1.16, 2.3.1.9), encoded by fadI or fadA. Rhea 18161, 18162; KEGG R03991; MetaNetX MNXR95203.
- Acetyl-CoA [cytosol] + Butanoyl-CoA [cytosol] + 3.87431e-08 prot_pool pseudometabolite for unmeasured proteins [autoPACMEN] -> 3-Oxohexanoyl-CoA [cytosol] + CoA [cytosol]. Acetyl-CoA C-acyltransferase (butanoyl-CoA) (r) (EC 2.3.1.16, 2.3.1.9), encoded by fadI or fadA. Rhea 31111, 31112; KEGG R01177; MetaNetX MNXR95196.
- 3-Oxohexanoyl-CoA [cytosol] + H+ [cytosol] + NADH [cytosol] + 1.55214e-05 prot_pool pseudometabolite for unmeasured proteins [autoPACMEN] -> (S)-3-Hydroxyhexanoyl-CoA [cytosol] + NAD+ [cytosol]. 3-hydroxyacyl-CoA dehydrogenase (3-oxohexanoyl-CoA) (EC 1.1.1.211, 1.1.1.35), encoded by fadB or fadJ. Rhea 31143, 31144; KEGG R04748; MetaNetX MNXR100543.
- (S)-3-Hydroxyhexanoyl-CoA [cytosol] + 1.92542e-05 prot_pool pseudometabolite for unmeasured proteins [autoPACMEN] -> H2O [cytosol] + Trans-Hex-2-enoyl-CoA [cytosol]. 3-hydroxyacyl-CoA dehydratase (3-hydroxyhexanoyl-CoA) (EC 4.2.1.17, 4.2.1.74), encoded by fadJ or fadB. Rhea 30547, 30548; KEGG R04749; MetaNetX MNXR97886.
- H2O [cytosol] + Trans-Hex-2-enoyl-CoA [cytosol] + 1.92542e-05 prot_pool pseudometabolite for unmeasured proteins [autoPACMEN] -> (S)-3-Hydroxyhexanoyl-CoA [cytosol]. 3-hydroxyacyl-CoA dehydratase (3-hydroxyhexanoyl-CoA) (EC 4.2.1.17, 4.2.1.74), encoded by fadJ or fadB. Rhea 30547, 30548; KEGG R04749; MetaNetX MNXR97886.
- (S)-3-Hydroxyhexanoyl-CoA [cytosol] + NAD+ [cytosol] + 1.55214e-05 prot_pool pseudometabolite for unmeasured proteins [autoPACMEN] -> 3-Oxohexanoyl-CoA [cytosol] + H+ [cytosol] + NADH [cytosol]. 3-hydroxyacyl-CoA dehydrogenase (3-oxohexanoyl-CoA) (EC 1.1.1.211, 1.1.1.35), encoded by fadB or fadJ. Rhea 31143, 31144; KEGG R04748; MetaNetX MNXR100543.
- 3-Oxohexanoyl-CoA [cytosol] + CoA [cytosol] + 3.87431e-08 prot_pool pseudometabolite for unmeasured proteins [autoPACMEN] -> Acetyl-CoA [cytosol] + Butanoyl-CoA [cytosol]. Acetyl-CoA C-acyltransferase (butanoyl-CoA) (r) (EC 2.3.1.16, 2.3.1.9), encoded by fadI or fadA. Rhea 31111, 31112; KEGG R01177; MetaNetX MNXR95196.
- Acetyl-CoA [cytosol] + Hexanoyl-CoA (n-C6:0CoA) [cytosol] + 3.87431e-08 prot_pool pseudometabolite for unmeasured proteins [autoPACMEN] -> 3-Oxooctanoyl-CoA [cytosol] + CoA [cytosol]. Acetyl-CoA C-acyltransferase (hexanoyl-CoA) (r) (EC 2.3.1.9), encoded by fadI or fadA. MetaNetX MNXR95197. Closed in the default model.
- 3-Oxooctanoyl-CoA [cytosol] + CoA [cytosol] + 3.87431e-08 prot_pool pseudometabolite for unmeasured proteins [autoPACMEN] -> Acetyl-CoA [cytosol] + Hexanoyl-CoA (n-C6:0CoA) [cytosol]. Acetyl-CoA C-acyltransferase (hexanoyl-CoA) (r) (EC 2.3.1.9), encoded by fadI or fadA. MetaNetX MNXR95197.
- Acetyl-CoA [cytosol] + Octanoyl-CoA (n-C8:0CoA) [cytosol] + 3.87431e-08 prot_pool pseudometabolite for unmeasured proteins [autoPACMEN] -> 3-Oxodecanoyl-CoA [cytosol] + CoA [cytosol]. Acetyl-CoA C-acyltransferase (octanoyl-CoA) (r) (EC 2.3.1.16, 2.3.1.9), encoded by fadI or fadA. Rhea 31087, 31088; KEGG R03778; MetaNetX MNXR95198. Closed in the default model.
- 3-Oxodecanoyl-CoA [cytosol] + H+ [cytosol] + NADH [cytosol] + 1.55214e-05 prot_pool pseudometabolite for unmeasured proteins [autoPACMEN] -> (S)-3-Hydroxydecanoyl-CoA [cytosol] + NAD+ [cytosol]. 3-hydroxyacyl-CoA dehydrogenase (3-oxodecanoyl-CoA) (EC 1.1.1.211, 1.1.1.35), encoded by fadB or fadJ. Rhea 31187, 31188; KEGG R04743; MetaNetX MNXR100545.
- (S)-3-Hydroxydecanoyl-CoA [cytosol] + 1.92542e-05 prot_pool pseudometabolite for unmeasured proteins [autoPACMEN] -> Trans-Dec-2-enoyl-CoA [cytosol] + H2O [cytosol]. 3-hydroxyacyl-CoA dehydratase (3-hydroxydecanoyl-CoA) (EC 4.2.1.17, 4.2.1.74), encoded by fadJ or fadB. Rhea 31191, 31192; KEGG R04744; MetaNetX MNXR97889.
- Trans-Dec-2-enoyl-CoA [cytosol] + H2O [cytosol] + 1.92542e-05 prot_pool pseudometabolite for unmeasured proteins [autoPACMEN] -> (S)-3-Hydroxydecanoyl-CoA [cytosol]. 3-hydroxyacyl-CoA dehydratase (3-hydroxydecanoyl-CoA) (EC 4.2.1.17, 4.2.1.74), encoded by fadJ or fadB. Rhea 31191, 31192; KEGG R04744; MetaNetX MNXR97889.
- (S)-3-Hydroxydecanoyl-CoA [cytosol] + NAD+ [cytosol] + 1.55214e-05 prot_pool pseudometabolite for unmeasured proteins [autoPACMEN] -> 3-Oxodecanoyl-CoA [cytosol] + H+ [cytosol] + NADH [cytosol]. 3-hydroxyacyl-CoA dehydrogenase (3-oxodecanoyl-CoA) (EC 1.1.1.211, 1.1.1.35), encoded by fadB or fadJ. Rhea 31187, 31188; KEGG R04743; MetaNetX MNXR100545.
- 3-Oxodecanoyl-CoA [cytosol] + CoA [cytosol] + 3.87431e-08 prot_pool pseudometabolite for unmeasured proteins [autoPACMEN] -> Acetyl-CoA [cytosol] + Octanoyl-CoA (n-C8:0CoA) [cytosol]. Acetyl-CoA C-acyltransferase (octanoyl-CoA) (r) (EC 2.3.1.16, 2.3.1.9), encoded by fadI or fadA. Rhea 31087, 31088; KEGG R03778; MetaNetX MNXR95198.
- Acetyl-CoA [cytosol] + Decanoyl-CoA (n-C10:0CoA) [cytosol] + 3.87431e-08 prot_pool pseudometabolite for unmeasured proteins [autoPACMEN] -> 3-Oxododecanoyl-CoA [cytosol] + CoA [cytosol]. Acetyl-CoA C-acyltransferase (decanoyl-CoA) (r) (EC 2.3.1.9), encoded by fadA or fadI. MetaNetX MNXR95199. Closed in the default model.
- 3-Oxododecanoyl-CoA [cytosol] + H+ [cytosol] + NADH [cytosol] + 1.55214e-05 prot_pool pseudometabolite for unmeasured proteins [autoPACMEN] -> (S)-3-Hydroxydodecanoyl-CoA [cytosol] + NAD+ [cytosol]. 3-hydroxyacyl-CoA dehydrogenase (3-oxododecanoyl-CoA) (EC 1.1.1.211, 1.1.1.35), encoded by fadB or fadJ. Rhea 31179, 31180; KEGG R04741; MetaNetX MNXR100546.
- (S)-3-Hydroxydodecanoyl-CoA [cytosol] + NAD+ [cytosol] + 1.55214e-05 prot_pool pseudometabolite for unmeasured proteins [autoPACMEN] -> 3-Oxododecanoyl-CoA [cytosol] + H+ [cytosol] + NADH [cytosol]. 3-hydroxyacyl-CoA dehydrogenase (3-oxododecanoyl-CoA) (EC 1.1.1.211, 1.1.1.35), encoded by fadB or fadJ. Rhea 31179, 31180; KEGG R04741; MetaNetX MNXR100546.
- 3-Oxododecanoyl-CoA [cytosol] + CoA [cytosol] + 3.87431e-08 prot_pool pseudometabolite for unmeasured proteins [autoPACMEN] -> Acetyl-CoA [cytosol] + Decanoyl-CoA (n-C10:0CoA) [cytosol]. Acetyl-CoA C-acyltransferase (decanoyl-CoA) (r) (EC 2.3.1.9), encoded by fadA or fadI. MetaNetX MNXR95199.
- Acetyl-CoA [cytosol] + Dodecanoyl-CoA (n-C12:0CoA) [cytosol] + 3.87431e-08 prot_pool pseudometabolite for unmeasured proteins [autoPACMEN] -> 3-Oxotetradecanoyl-CoA [cytosol] + CoA [cytosol]. Acetyl-CoA C-acyltransferase (dodecanoyl-CoA) (r) (EC 2.3.1.16, 2.3.1.9), encoded by fadI or fadA. Rhea 31091, 31092; KEGG R03858; MetaNetX MNXR95201. Closed in the default model.
- 3-Oxotetradecanoyl-CoA [cytosol] + H+ [cytosol] + NADH [cytosol] + 1.55214e-05 prot_pool pseudometabolite for unmeasured proteins [autoPACMEN] -> (S)-3-Hydroxytetradecanoyl-CoA [cytosol] + NAD+ [cytosol]. 3-hydroxyacyl-CoA dehydrogenase (3-oxotetradecanoyl-CoA) (EC 1.1.1.211, 1.1.1.35), encoded by fadB or fadJ. Rhea 31167, 31168; KEGG R04739; MetaNetX MNXR100547.
- (S)-3-Hydroxytetradecanoyl-CoA [cytosol] + 1.92542e-05 prot_pool pseudometabolite for unmeasured proteins [autoPACMEN] -> H2O [cytosol] + Trans-Tetradec-2-enoyl-CoA [cytosol]. 3-hydroxyacyl-CoA dehydratase (3-hydroxytetradecanoyl-CoA) (EC 4.2.1.17, 4.2.1.74), encoded by fadJ or fadB. Rhea 31171, 31172; KEGG R04740; MetaNetX MNXR97891.
- H2O [cytosol] + Trans-Tetradec-2-enoyl-CoA [cytosol] + 1.92542e-05 prot_pool pseudometabolite for unmeasured proteins [autoPACMEN] -> (S)-3-Hydroxytetradecanoyl-CoA [cytosol]. 3-hydroxyacyl-CoA dehydratase (3-hydroxytetradecanoyl-CoA) (EC 4.2.1.17, 4.2.1.74), encoded by fadJ or fadB. Rhea 31171, 31172; KEGG R04740; MetaNetX MNXR97891.
- (S)-3-Hydroxytetradecanoyl-CoA [cytosol] + NAD+ [cytosol] + 1.55214e-05 prot_pool pseudometabolite for unmeasured proteins [autoPACMEN] -> 3-Oxotetradecanoyl-CoA [cytosol] + H+ [cytosol] + NADH [cytosol]. 3-hydroxyacyl-CoA dehydrogenase (3-oxotetradecanoyl-CoA) (EC 1.1.1.211, 1.1.1.35), encoded by fadB or fadJ. Rhea 31167, 31168; KEGG R04739; MetaNetX MNXR100547.
- 3-Oxotetradecanoyl-CoA [cytosol] + CoA [cytosol] + 3.87431e-08 prot_pool pseudometabolite for unmeasured proteins [autoPACMEN] -> Acetyl-CoA [cytosol] + Dodecanoyl-CoA (n-C12:0CoA) [cytosol]. Acetyl-CoA C-acyltransferase (dodecanoyl-CoA) (r) (EC 2.3.1.16, 2.3.1.9), encoded by fadI or fadA. Rhea 31091, 31092; KEGG R03858; MetaNetX MNXR95201.
- Acetyl-CoA [cytosol] + Maltose [cytosol] + 0.000155674 prot_pool pseudometabolite for unmeasured proteins [autoPACMEN] -> Acetyl-maltose [cytosol] + CoA [cytosol]. Maltose O-acetyltransferase (EC 2.3.1.79), encoded by maa. KEGG R01556, R06251; MetaNetX MNXR101351.
- Acetyl-maltose [cytosol] + CoA [cytosol] + 0.000155674 prot_pool pseudometabolite for unmeasured proteins [autoPACMEN] -> Acetyl-CoA [cytosol] + Maltose [cytosol]. Maltose O-acetyltransferase (EC 2.3.1.79), encoded by maa. KEGG R01556, R06251; MetaNetX MNXR101351.
- Acetyl-CoA [cytosol] + D-Glucose [cytosol] + 0.000155674 prot_pool pseudometabolite for unmeasured proteins [autoPACMEN] -> 6-Acetyl-D-glucose [cytosol] + CoA [cytosol]. D-glucose O-acetyltransferase (EC 2.3.1.79), encoded by maa. MetaNetX MNXR100176.
- 6-Acetyl-D-glucose [cytosol] + CoA [cytosol] + 0.000155674 prot_pool pseudometabolite for unmeasured proteins [autoPACMEN] -> Acetyl-CoA [cytosol] + D-Glucose [cytosol]. D-glucose O-acetyltransferase (EC 2.3.1.79), encoded by maa. MetaNetX MNXR100176.
- 2 Acetyl-CoA [cytosol] + 3.87431e-08 prot_pool pseudometabolite for unmeasured proteins [autoPACMEN] -> Acetoacetyl-CoA [cytosol] + CoA [cytosol]. Acetyl-CoA C-acetyltransferase (EC 2.3.1.9), encoded by fadI or atoB or fadA. Rhea 21036, 21037; KEGG R00238; MetaNetX MNXR95194.
- Acetoacetyl-CoA [cytosol] + H+ [cytosol] + NADH [cytosol] + 8.86005e-06 prot_pool pseudometabolite for unmeasured proteins [autoPACMEN] -> (S)-3-Hydroxybutanoyl-CoA [cytosol] + NAD+ [cytosol]. 3-hydroxyacyl-CoA dehydrogenase (acetoacetyl-CoA) (EC 1.1.1.35), encoded by fadB or fadJ. Rhea 30799, 30800; KEGG R01975; MetaNetX MNXR100541.